# Naphthalene degradation - Calothrix sp. NIES-3974
KEGG pathway cals00626
Organism: Calothrix sp. NIES-3974 (Prokaryotes > Bacteria > Cyanobacteriota > Calothrix)
Genes are placed on KEGG's reference pathway by orthology. The organism may not use every step.
Class: Metabolism > Xenobiotics biodegradation and metabolism

## Reactions
1-Hydroxymethylnaphthalene => 1-Naphthaldehyde. 1-Hydroxymethylnaphthalene + NAD+ <=> 1-Naphthaldehyde + NADH + H+ (R06917, EC 1.1.1.1). Catalysed by S-(hydroxymethyl)glutathione dehydrogenase / alcohol dehydrogenase: NIES3974_04890; acetaldehyde dehydrogenase / alcohol dehydrogenase: NIES3974_05410.
(2-Naphthyl)methanol => 2-Naphthaldehyde. (2-Naphthyl)methanol + NAD+ <=> 2-Naphthaldehyde + NADH + H+ (R06927, EC 1.1.1.1). Catalysed by S-(hydroxymethyl)glutathione dehydrogenase / alcohol dehydrogenase: NIES3974_04890; acetaldehyde dehydrogenase / alcohol dehydrogenase: NIES3974_05410.
